One subsystem of Model Exported from COBRA Toolbox (emilpaulitz/PCM), a genome-scale metabolic model of an organism or community that the file does not name: 6 reactions and 5 genes.

- 0.1 aATP + 0.9 ATP + 0.1 H+ + ACETYL-GLU => 0.8 ADP + N-ACETYL-GLUTAMYL-P + 0.2 aADP in the dark_Plastid. ACETYLGLUTKIN-RXN:Acetylglutamate kinase (EC 2.7.2.8), encoded by COBRAProtein613 [SOLYC03G043950.2] or COBRAProtein614 [SOLYC11G005620.1] or COBRAProtein611 [SOLYC01G108660.2] or COBRAProtein612 [SOLYC02G092260.2].
- H+ + NADPH + N-ACETYL-GLUTAMYL-P => NADP + CPD-469 + Pi in the dark_Plastid. N-ACETYLGLUTPREDUCT-RXN:N-acetyl-γ-glutamyl-phosphate reductase (EC 1.2.1.38), encoded by COBRAProtein613 [SOLYC03G043950.2] or COBRAProtein611 [SOLYC01G108660.2] or COBRAProtein612 [SOLYC02G092260.2].
- L-Glutamate + CPD-469 => N-ALPHA-ACETYLORNITHINE + 2-KETOGLUTARATE in the dark_Plastid. ACETYLORNTRANSAM-RXN:Acetylornithine aminotransferase (EC 2.6.1.11), encoded by COBRAProtein461 [SOLYC08G080370.2].
- 0.1 aATP + 0.9 ATP + 0.1 H+ + ACETYL-GLU => 0.8 ADP + N-ACETYL-GLUTAMYL-P + 0.2 aADP in the light_Plastid. ACETYLGLUTKIN-RXN:Acetylglutamate kinase (EC 2.7.2.8), encoded by COBRAProtein613 [SOLYC03G043950.2] or COBRAProtein614 [SOLYC11G005620.1] or COBRAProtein611 [SOLYC01G108660.2] or COBRAProtein612 [SOLYC02G092260.2].
- H+ + NADPH + N-ACETYL-GLUTAMYL-P => NADP + CPD-469 + Pi in the light_Plastid. N-ACETYLGLUTPREDUCT-RXN:N-acetyl-γ-glutamyl-phosphate reductase (EC 1.2.1.38), encoded by COBRAProtein613 [SOLYC03G043950.2] or COBRAProtein611 [SOLYC01G108660.2] or COBRAProtein612 [SOLYC02G092260.2].
- L-Glutamate + CPD-469 => N-ALPHA-ACETYLORNITHINE + 2-KETOGLUTARATE in the light_Plastid. ACETYLORNTRANSAM-RXN:Acetylornithine aminotransferase (EC 2.6.1.11), encoded by COBRAProtein461 [SOLYC08G080370.2].

Genes: COBRAProtein461, COBRAProtein613, COBRAProtein614, COBRAProtein611, COBRAProtein612

Subsystem: arginine biosynthesis III